One subsystem of AGORA2 Streptococcus mutans TCI 228, a genome-scale metabolic model of Streptococcus mutans TCI 228, version 2.01: 4 reactions and 4 genes.

1. 3-Ethylmalate glyoxylate-lyase (CoA-butanoylating)
   3-Ethylmalate + CoA + H+ <-> Butanoyl-CoA + glyoxylate + H2O  (cytosol)
   Genes: WP_019318995.1

2. Glycoaldehyde:CO2 ligase, EC 4.1.1.40
   CO2 + glycolaldehyde -> H+ + 3-hydroxypyruvate  (cytosol)
   Genes: KAG_RS0103000
   MetaNetX MNXR3013

3. Glycerate Kinase, EC 2.7.1.165, 2.7.1.31
   ATP + D-glycerate -> D-Glycerate 2-phosphate + ADP + H+  (cytosol)
   Genes: KAG_RS0104170
   KEGG R08572; MetaNetX MNXR100329

4. Phosphoglycolate Phosphatase, EC 3.1.3.18
   2-phosphonatoglycolate(3-) + H2O -> glycolate + phosphate  (cytosol)
   Genes: KAG_RS0105515
   MetaNetX MNXR4193

Genes: WP_019318995.1, KAG_RS0103000, KAG_RS0104170, KAG_RS0105515

Subsystem: Glyoxylate and dicarboxylate metabolism